Model Exported from COBRA Toolbox (emilpaulitz/PCM): MetaCyc:zeaxanthin biosynthesis
Organism: an organism or community that the file does not name
4 reactions and 2 genes.

1. beta-carotene,reduced ferredoxin [iron-sulfur] cluster:oxygen 3-oxidoreductase (R07558_EXP_1), EC 1.14.15.24
   O2, oxygen + 2 H+, proton + 2 Reduced ferredoxin + beta-Carotene + 24.5069 prot_G01197 → H2O, water + 2 Oxidized ferredoxin + beta-Cryptoxanthin  (chloroplast)
   Genes: ATZin9_4G33110

2. beta-cryptoxanthin,reduced ferredoxin [iron-sulfur] cluster:oxygen 3-oxidoreductase (R07559_EXP_1), EC 1.14.15.24
   O2, oxygen + 2 H+, proton + 2 Reduced ferredoxin + beta-Cryptoxanthin + 21.7211 prot_G01197 → H2O, water + 2 Oxidized ferredoxin + Zeaxanthin  (chloroplast)
   Genes: ATZin9_4G33110

3. beta-cryptoxanthin,reduced ferredoxin [iron-sulfur] cluster:oxygen 3-oxidoreductase (R07559_EXP_2), EC 1.14.15.24
   O2, oxygen + 2 H+, proton + 2 Reduced ferredoxin + beta-Cryptoxanthin + 0.634635 prot_G01432 → H2O, water + 2 Oxidized ferredoxin + Zeaxanthin  (chloroplast)
   Genes: ATZin9_5G51060

4. beta-carotene,reduced ferredoxin [iron-sulfur] cluster:oxygen 3-oxidoreductase (R07558_EXP_2), EC 1.14.15.24
   O2, oxygen + 2 H+, proton + 2 Reduced ferredoxin + beta-Carotene + 0.981764 prot_G01432 → H2O, water + 2 Oxidized ferredoxin + beta-Cryptoxanthin  (chloroplast)
   Genes: ATZin9_5G51060

Genes: ATZin9_4G33110, ATZin9_5G51060